Organism: Homo sapiens
Category: Metabolite Pathway / Metabolic

## Summary
A triglyceride (TG, triacylglycerol, TAG, or triacylglyceride) is an ester derived from glycerol and three fatty acids. Triglycerides are the main constituents of body fat in humans and other animals, as well as vegetable fat. They are also present in the blood to enable the bidirectional transference of adipose fat and blood glucose from the liver, and are a major component of human skin oils. (Wikipedia) De novo biosynthesis of triglycerides is also known as the phosphatidic acid pathway, and it is mainly associated with the liver and adipose tissue. All membrane-localized enzymes are coloured dark green in the image. First, dihydroxyacetone phosphate (or glycerone phosphate) from glycolysis is used by the cytosolic enzyme glycerol-3-phosphate dehydrogenase [NAD(+)] to synthesize sn-glycerol 3-phosphate. Second, the mitochondrial outer membrane enzyme glycerol-3-phosphate acyltransferase esterifies an acyl-group to the sn-1 position of sn-glycerol 3-phosphate to form 1-acyl-sn-glycerol 3-phosphate (lysophosphatidic acid or LPA). The next three steps are localized to the endoplasmic reticulum membrane. The enzyme 1-acyl-sn-glycerol-3-phosphate acyltransferase converts LPA into phosphatidic acid (1,2-diacyl-sn-glycerol 3-phosphate) by esterifying an acyl-group to the sn-2 position of the glycerol backbone. Next, magnesium-dependent phosphatidate phosphatase catalyzes the conversion of phosphatidic acid into diacylglycerol. Last, the enzyme diacylglycerol O-acyltransferase synthesizes triacylglycerol from diacylglycerol and a fatty acyl-CoA.

## Proteins
Glycerol-3-phosphate acyltransferase 1, mitochondrial (GPAM, Q9HCL2); Glycerol-3-phosphate dehydrogenase [NAD(+)], cytoplasmic (GPD1, P21695); 1-acyl-sn-glycerol-3-phosphate acyltransferase alpha (AGPAT1, Q99943); Diacylglycerol O-acyltransferase 1 (DGAT1, O75907); Phosphatidate phosphatase LPIN1 (LPIN1, Q14693)

## Metabolites
Coenzyme A; DG(15:0/14:1(9Z)/0:0); Dihydroxyacetone phosphate; Eicosapentaenoyl-CoA; Glycerol 3-phosphate; Hydrogen Ion; LPA(15:0/0:0); Myristoleoyl-CoA; NAD; NADH; PA(15:0/14:1(9Z)); Pentadecanoyl-CoA; Phosphate; TG(15:0/14:1(9Z)/20:5(5Z,8Z,11Z,14Z,17Z)); Water

## Reactions
1. NADH + Dihydroxyacetone phosphate + Hydrogen Ion => NAD + Glycerol 3-phosphate; enzyme: Glycerol-3-phosphate dehydrogenase [NAD(+)], cytoplasmic (GPD1)
2. Pentadecanoyl-CoA + Glycerol 3-phosphate => Coenzyme A + LPA(15:0/0:0); enzyme: Glycerol-3-phosphate acyltransferase 1, mitochondrial (GPAM)
3. Myristoleoyl-CoA + LPA(15:0/0:0) => Coenzyme A + PA(15:0/14:1(9Z)); enzyme: 1-acyl-sn-glycerol-3-phosphate acyltransferase alpha (AGPAT1)
4. PA(15:0/14:1(9Z)) + Water => Phosphate + DG(15:0/14:1(9Z)/0:0); enzyme: Phosphatidate phosphatase LPIN1 (LPIN1)
5. Eicosapentaenoyl-CoA + DG(15:0/14:1(9Z)/0:0) => Coenzyme A + TG(15:0/14:1(9Z)/20:5(5Z,8Z,11Z,14Z,17Z)); enzyme: Diacylglycerol O-acyltransferase 1 (DGAT1)

## Linked pathways
Glycolysis via Dihydroxyacetone phosphate

## References
PMID 18238778, PMID 21873652, PMID 16214399, PMID 8944226, PMID 24549054, PMID 7772607, PMID 14702039, PMID 17974005

Pathway: De Novo Triacylglycerol Biosynthesis TG(15:0/14:1(9Z)/20:5(5Z,8Z,11Z,14Z,17Z)) (SMP0017124, PW017999)